Butanoate metabolism in an organism or community that the file does not name
Subsystem of SRR9275234.asm1 (Gibbons-Lab/2021_microbiome_course_data), a genome-scale metabolic model of an organism or community that the file does not name. It holds 16 reactions and 17 genes.
The model file names no subsystems; reactions are grouped by the subsystem or pathway that their identifiers have in BiGG, VMH, KEGG or MetaCyc, so a group may be only a fragment of its pathway.

1. AAAN
   Acetaldehyde + Acetyl-CoA + H+ + NADH <-> S-acetoin + CoA + NAD+  (cytosol)
   Genes: k141_420_2 and k141_420_5

2. Alcohol dehydrogenase (butanol) NADP depnedent (ALCD4y), EC 1.1.1.-, 1.1.1.1, 1.1.1.188, 1.1.1.2, 1.1.1.21
   Butanol + NADP+ -> Butanal + H+ + NADPH  (cytosol)
   Genes: k141_533_14

3. Butanol synthase (BTS), EC 1.1.1.-
   Butanal + H+ + NADH <-> 1-Butanol + NAD+  (cytosol)
   Genes: k141_533_14 or k141_569_2 or k141_924_2

4. Butanol synthase (NADPH) (BTS_nadph), EC 1.1.1.-, 1.1.1.1, 1.1.1.188, 1.1.1.2, 1.1.1.21
   Butanal + H+ + NADPH -> 1-Butanol + NADP+  (cytosol)
   Genes: k141_533_14

5. 3-HYDROXYBUTYRATE-DEHYDROGENASE-RXN (BDH), EC 1.1.1.30
   (R)-3-Hydroxybutanoate + NAD+ <-> Acetoacetate + H+ + NADH  (cytosol)
   Genes: k141_324_2 or k141_453_2

6. R R  butanediol dehydrogenase (BTDD_RR), EC 1.1.1.4
   R R 2 3 Butanediol + NAD+ <-> R Acetoin + H+ + NADH  (cytosol)
   Genes: k141_129_1 or k141_324_2 or k141_734_1 or k141_741_49

7. Acetoin dehydrogenase (ACTD), EC 1.1.1.303
   R Acetoin + NAD+ -> Diacetyl + H+ + NADH  (cytosol)
   Genes: k141_324_2

8. ACTD_1
   Diacetyl + NADH + H+ -> R Acetoin + NAD+  (cytosol)
   Genes: k141_215_2

9. Acetoin dehydrogenase (ACTDa)
   R Acetoin + NADP+ -> Diacetyl + H+ + NADPH  (cytosol)
   Genes: k141_324_2

10. SAOR
   Diacetyl + NADH + H+ -> S-acetoin + NAD+  (cytosol)
   Genes: k141_215_2

11. Butyrate kinase (BUTKr), EC 2.7.2.7
   ATP + Butyrate (n-C4:0) <-> ADP + Butanoyl phosphate  (cytosol)
   Genes: k141_560_13

12. Phosphate butyryltransferase (PBUTT), EC 2.3.1.19
   Butanoyl-CoA + Phosphate <-> Butanoyl phosphate + CoA  (cytosol)
   Genes: k141_330_13 or k141_560_12

13. HCO3 equilibration reaction (HCO3E), EC 4.2.1.1
   CO2 + H2O <-> H+ + Bicarbonate  (cytosol)
   Genes: k141_788_1 or k141_886_9 (can also be spontaneous)

14. T2ECR
   Crotonoyl-CoA + H+ + NADPH -> Butanoyl-CoA + NADP+  (cytosol)
   Genes: k141_152_30

15. BNOCA
   Butanoyl-CoA + H+ + NADPH -> Butanal + CoA + NADP+  (cytosol)
   Genes: k141_533_14

16. Butyryl-coA reductase (NADH) (BTCOARx), EC 1.2.1.10, 1.2.1.57, 1.2.1.87
   Butanoyl-CoA + H+ + NADH -> Butanal + CoA + NAD+  (cytosol)
   Genes: k141_533_14

Genes: k141_420_2, k141_420_5, k141_324_2, k141_215_2, k141_533_14, k141_453_2, k141_129_1, k141_734_1, k141_741_49, k141_569_2, k141_924_2, k141_560_13, k141_788_1, k141_886_9, k141_330_13, k141_560_12, k141_152_30